AGORA2 Salmonella enterica subsp enterica serovar Typhimurium str D23580: Flavonoid, isoflavonoid, and polyphenol metabolism
Organism: Salmonella enterica subsp enterica serovar Typhimurium str D23580
22 reactions and 21 genes.

reaction | equation | compartment | EC | gene rule | PMID
S-Adenosyl-L-methionine:zymosterol C-methyltransferase | S-Adenosyl-L-methionine + zymosterol ⇌ S-Adenosyl-L-homocysteine + Fecosterol + proton | cytosol | - | STMMW_RS15350 or WP_000816247.1 | -
S-Adenosyl-L-methionine: Cycloartenol Methyltransferase | S-Adenosyl-L-methionine + Cycloartenol ⇌ 24-Methylenecycloartanol + S-Adenosyl-L-homocysteine + proton | cytosol | - | STMMW_RS15350 or WP_000816247.1 | -
S-Adenosyl-L-methionine:cytochrome-c-L-lysine N6-methyltransferase | Protein N6,N6-dimethyl-L-lysine + S-Adenosyl-L-methionine ⇌ Protein N6,N6,N6-trimethyl-L-lysine + S-Adenosyl-L-homocysteine | cytosol | - | STMMW_RS11880 | -
S-Adenosyl-L-methionine:calmodulin-L-lysine N6-methyltransferase | S-Adenosyl-L-methionine + Calmodulin L-lysine ⇌ S-Adenosyl-L-homocysteine + Calmodulin N6-methyl-L-lysine + proton | cytosol | - | STMMW_RS11880 | -
S-adenosyl-L-methionine:16-methoxy-2,3-dihydro-3-hydroxytabersonine N-methyltransferase | 16-Methoxy-2,3-dihydro-3-hydroxytabersonine + S-Adenosyl-L-methionine ⇌ S-Adenosyl-L-homocysteine + Deacetoxyvindoline + proton | cytosol | - | WP_000805491.1 or STMMW_RS00925 | -
S-Adenosyl-L-methionine:5,7,4-trihydroxyflavone 4-O-methyltransferase | S-Adenosyl-L-methionine + Apigenin ⇌ Acacetin + S-Adenosyl-L-homocysteine + proton | cytosol | - | WP_000098879.1 or STMMW_RS07380 | -
hydroxycinnamoyl-CoA:anthocyanidin 3,5-diglucoside 5-O-glucoside-6-O-hydroxycinnamoyltransferase | Caffeoyl-CoA + Pelargonidin 3,5-di-beta-D-glucoside ⇌ Coenzyme A + proton + Pelargonidin 3-glucoside 5-caffeoylglucoside | cytosol | - | STMMW_RS19915 | -
hydroxycinnamoyl-CoA:anthocyanidin 3,5-diglucoside 5-O-glucoside-6-O-hydroxycinnamoyltransferase | Caffeoyl-CoA + Delphinidin 3,5-diglucoside ⇌ Coenzyme A + Delphinidin 3-glucoside 5-caffoyl-glucoside + proton | cytosol | - | STMMW_RS19915 | -
hydroxycinnamoyl-CoA:anthocyanidin 3,5-diglucoside 5-O-glucoside-6-O-hydroxycinnamoyltransferase | 4-coumaroyl-CoA(4-) + Pelargonidin 3,5-di-beta-D-glucoside ⇌ Pelargonidin 3-O-beta-D-glucoside 5-O-(6-coumaroyl-beta-D-glucoside) + Coenzyme A | cytosol | - | STMMW_RS19915 | -
hydroxycinnamoyl-CoA:anthocyanidin 3,5-diglucoside 5-O-glucoside-6-O-hydroxycinnamoyltransferase | 4-coumaroyl-CoA(4-) + Delphinidin 3,5-diglucoside ⇌ Delphinidin 3-O-beta-D-glucoside 5-O-(6-coumaroyl-beta-D-glucoside) + Coenzyme A | cytosol | - | STMMW_RS19915 | -
hydroxycinnamoyl-CoA:anthocyanidin 3,5-diglucoside 5-O-glucoside-6-O-hydroxycinnamoyltransferase | Caffeoyl-CoA + Cyanin ⇌ Cyanidin 3-glucoside 5-caffeoylglucoside + Coenzyme A + proton | cytosol | - | STMMW_RS19915 | -
hydroxycinnamoyl-CoA:anthocyanidin 3,5-diglucoside 5-O-glucoside-6-O-hydroxycinnamoyltransferase | 4-coumaroyl-CoA(4-) + Cyanin ⇌ Cyanidin 3-O-beta-D-glucoside 5-O-(6-coumaroyl-beta-D-glucoside) + Coenzyme A | cytosol | - | STMMW_RS19915 | -
Kievitone-hydrate hydro-lyase | Kievitone hydrate ⇌ Water + Kievitone | cytosol | - | STMMW_RS08810 | -
4-Methylumbelliferyl-acetate acylhydrolase | 4-Methylumbelliferyl acetate + Water ⇌ Acetate + proton + Hymecromone | cytosol | - | WP_000801792.1 or STMMW_RS02795 | -
Malonyl-CoA:anthranilate N-malonyltransferase | anthranilate + Malonyl-CoA ⇌ Coenzyme A + N-Malonylanthranilate | cytosol | - | STMMW_RS01080 or WP_001186673.1 | -
(R)-mandelate:NAD+ 2-oxidoreductase | Nicotinamide adenine dinucleotide + (R)-Mandelate ⇌ Benzoylformate + proton + Nicotinamide adenine dinucleotide - reduced | cytosol | - | WP_001289141.1 or WP_000799940.1 or STMMW_RS18280 | -
RCH2NH2:oxygen oxidoreductase(deaminating)(flavin-containing) | Water + proton + O2 + RCH2NH2 → Aldehyde + Hydrogen peroxide + Ammonium | cytosol | - | WP_001094307.1 | -
quercetin:oxygen 2,3-oxidoreductase (decyclizing) | O2 + Quercetin ⇌ 2-Protocatechoylphloroglucinolcarboxylate + carbon monoxide | cytosol | - | WP_000639789.1 or WP_000809973.1 | -
(R)-(+)-Citronellal:NAD+ Oxidoreductase | Water + Nicotinamide adenine dinucleotide + (R)-(+)-Citronellal ⇌ Citronellate + 2 proton + Nicotinamide adenine dinucleotide - reduced | cytosol | - | WP_000799940.1 or WP_001289141.1 or STMMW_RS18280 | -
(S)-(-)-Citronellal:NAD+ Oxidoreductase | Water + Nicotinamide adenine dinucleotide + (S)-3,7-Dimethyloct-6-enal ⇌ Citronellate + 2 proton + Nicotinamide adenine dinucleotide - reduced | cytosol | - | WP_000799940.1 or WP_001289141.1 or STMMW_RS18280 | -
violaxanthin-neoxanthin isomerase (epoxide-opening) | Violaxanthin ⇌ Neoxanthin | cytosol | - | STMMW_RS04205 or STMMW_RS23545 | -
violaxanthin-neoxanthin isomerase (epoxide-opening) | 9-cis-Neoxanthin ⇌ 9-cis-Violaxanthin | cytosol | - | STMMW_RS04205 or STMMW_RS23545 | -

Genes: STMMW_RS15350, WP_000816247.1, STMMW_RS11880, STMMW_RS19915, STMMW_RS08810, WP_000801792.1, STMMW_RS02795, STMMW_RS01080, WP_001186673.1, WP_000805491.1, STMMW_RS00925, WP_001289141.1, WP_000799940.1, STMMW_RS18280, WP_001094307.1, WP_000639789.1, WP_000809973.1, WP_000098879.1, STMMW_RS07380, STMMW_RS04205, STMMW_RS23545